# Cardiolipin Biosynthesis CL(16:0/16:0/16:0/18:1(11Z)) (SMP0068407, PW069420)

Organism: Mus musculus
Category: Metabolic

## Summary
Cardiolipin (CL) is an important component of the inner mitochondrial membrane where it constitutes about 20% of the total lipid composition. It is essential for the optimal function of numerous enzymes that are involved in mitochondrial energy metabolism (Wikipedia). Cardiolipin biosynthesis occurs mainly in the mitochondria, but there also exists an alternative synthesis route for CDP-diacylglycerol that takes place in the endoplasmic reticulum. This second route may supplement this pathway. All membrane-localized enzymes are coloured dark green in the image. First, dihydroxyacetone phosphate (or glycerone phosphate) from glycolysis is used by the cytosolic enzyme glycerol-3-phosphate dehydrogenase [NAD(+)] to synthesize sn-glycerol 3-phosphate. Second, the mitochondrial outer membrane enzyme glycerol-3-phosphate acyltransferase esterifies an acyl-group to the sn-1 position of sn-glycerol 3-phosphate to form 1-acyl-sn-glycerol 3-phosphate (lysophosphatidic acid or LPA). Third, the enzyme 1-acyl-sn-glycerol-3-phosphate acyltransferase converts LPA into phosphatidic acid (PA or 1,2-diacyl-sn-glycerol 3-phosphate) by esterifying an acyl-group to the sn-2 position of the glycerol backbone. PA is then transferred to the inner mitochondrial membrane to continue cardiolipin synthesis. Fourth, magnesium-dependent phosphatidate cytidylyltransferase catalyzes the conversion of PA into CDP-diacylglycerol. Fifth, CDP-diacylglycerol--glycerol-3-phosphate 3-phosphatidyltransferase synthesizes phosphatidylglycerophosphate (PGP). Sixth, phosphatidylglycerophosphatase and protein-tyrosine phosphatase dephosphorylates PGP to form phosphatidylglycerol (PG). Last, cardiolipin synthase catalyzes the synthesis of cardiolipin by transferring a phosphatidyl group from a second CDP-diacylglycerol to PG. It requires a divalent metal cation cofactor.

## Steps
1. NADH + Dihydroxyacetone phosphate + Hydrogen Ion => NAD + Glycerol 3-phosphate; enzyme: Glycerol-3-phosphate dehydrogenase [NAD(+)], cytoplasmic (Gpd1)
2. Palmityl-CoA + Glycerol 3-phosphate => Coenzyme A + LPA(16:0/0:0); enzyme: Glycerol-3-phosphate acyltransferase 1, mitochondrial (Gpam)
3. Palmityl-CoA + LPA(16:0/0:0) => Coenzyme A + PA(16:0/16:0); enzyme: 1-acyl-sn-glycerol-3-phosphate acyltransferase epsilon (Agpat5)
4. Transport: PA(16:0/16:0) [Mitochondrial Outer Membrane] => PA(16:0/16:0) [Mitochondrial Inner Membrane]
5. Cytidine triphosphate + PA(16:0/16:0) => Pyrophosphate + CDP-DG(16:0/16:0); enzyme: Phosphatidate cytidylyltransferase 2 (Cds2); EC 2.7.7.41
6. Glycerol 3-phosphate + CDP-DG(16:0/16:0) => Cytidine monophosphate + PGP(16:0/16:0); enzyme: CDP-diacylglycerol--glycerol-3-phosphate 3-phosphatidyltransferase, mitochondrial (Pgs1); EC 2.7.8.5
7. Water + PGP(16:0/16:0) => PG(16:0/16:0) + Phosphate; enzyme: Phosphatidylglycerophosphatase and protein-tyrosine phosphatase 1 (Ptpmt1)
8. PG(16:0/16:0) + CDP-DG(16:0/18:1(11Z)) => Cytidine monophosphate + CL(16:0/16:0/16:0/18:1(11Z)); enzyme: Cardiolipin synthase (CMP-forming) (Crls1)

## Linked pathways
Glycolysis via Dihydroxyacetone phosphate

## Proteins
Glycerol-3-phosphate acyltransferase 1, mitochondrial (Gpam, Q61586); Phosphatidylglycerophosphatase and protein-tyrosine phosphatase 1 (Ptpmt1, Q66GT5); CDP-diacylglycerol--glycerol-3-phosphate 3-phosphatidyltransferase, mitochondrial (Pgs1, Q8BHF7); Phosphatidate cytidylyltransferase 2 (Cds2, Q99L43); 1-acyl-sn-glycerol-3-phosphate acyltransferase epsilon (Agpat5, Q9D1E8); Cardiolipin synthase (CMP-forming) (Crls1, Q80ZM8); Glycerol-3-phosphate dehydrogenase [NAD(+)], cytoplasmic (Gpd1, P13707)

## Metabolites
CDP-DG(16:0/16:0); CDP-DG(16:0/18:1(11Z)); CL(16:0/16:0/16:0/18:1(11Z)); Coenzyme A; Cytidine monophosphate; Cytidine triphosphate; Dihydroxyacetone phosphate; Glycerol 3-phosphate; Hydrogen Ion; LPA(16:0/0:0); NAD; NADH; PA(16:0/16:0); PG(16:0/16:0); PGP(16:0/16:0); Palmityl-CoA; Phosphate; Pyrophosphate; Water